Microbial metabolism in diverse environments - Marinobacterium sp. LSUCC0821 (part 1 of 2)
KEGG pathway marl01120
Organism: Marinobacterium sp. LSUCC0821 (Prokaryotes > Bacteria > other Gammaproteobacteria > Marinobacterium)
Derived from the reference map by orthology, which does not show that the pathway is active here.
Only part of this genome's gene assignments is listed here.
Class: Pathway map

Reductive pentose phosphate cycle (Calvin cycle) (module M00165, complete in this genome):
1. CO2 + D-Ribulose 1,5-bisphosphate <=> 3-Phospho-D-glycerate. D-Ribulose 1,5-bisphosphate + CO2 + H2O <=> 2 3-Phospho-D-glycerate (R00024, EC 4.1.1.39). Catalysed by ribulose-bisphosphate carboxylase large chain: HH196_04095.
2. 3-Phospho-D-glycerate <=> 3-Phospho-D-glyceroyl phosphate. ATP + 3-Phospho-D-glycerate <=> ADP + 3-Phospho-D-glyceroyl phosphate (R01512, EC 2.7.2.3). Catalysed by phosphoglycerate kinase: HH196_09690.
3. 3-Phospho-D-glyceroyl phosphate <=> D-Glyceraldehyde 3-phosphate. D-Glyceraldehyde 3-phosphate + Orthophosphate + NAD+ <=> 3-Phospho-D-glyceroyl phosphate + NADH + H+ (R01061, EC 1.2.1.12). Catalysed by glyceraldehyde 3-phosphate dehydrogenase (phosphorylating): HH196_03945, gap (HH196_04950).
4. D-Glyceraldehyde 3-phosphate <=> Glycerone phosphate (R01015, EC 5.3.1.1). Catalysed by triosephosphate isomerase (TIM): HH196_04695.
5. D-Glyceraldehyde 3-phosphate + Glycerone phosphate <=> D-Fructose 1,6-bisphosphate. D-Fructose 1,6-bisphosphate <=> Glycerone phosphate + D-Glyceraldehyde 3-phosphate (R01068, EC 4.1.2.13). Catalysed by fructose-bisphosphate aldolase, class II: HH196_04055, HH196_09695.
6. D-Fructose 1,6-bisphosphate <=> D-Fructose 6-phosphate. D-Fructose 1,6-bisphosphate + H2O <=> D-Fructose 6-phosphate + Orthophosphate (R00762, EC 3.1.3.11). Catalysed by fructose-1,6-bisphosphatase I / sedoheptulose-1,7-bisphosphatase: HH196_04075; fructose-1,6-bisphosphatase I: HH196_01015.
7. D-Fructose 6-phosphate + D-Glyceraldehyde 3-phosphate <=> D-Erythrose 4-phosphate + D-Xylulose 5-phosphate (R01067, EC 2.2.1.1). Catalysed by transketolase: tkt (HH196_04065), tkt (HH196_09680).
8. D-Erythrose 4-phosphate + Glycerone phosphate <=> Sedoheptulose 1,7-bisphosphate. Sedoheptulose 1,7-bisphosphate <=> Glycerone phosphate + D-Erythrose 4-phosphate (R01829, EC 4.1.2.13). Catalysed by fructose-bisphosphate aldolase, class II: HH196_04055, HH196_09695.
9. From the product of step 7: D-Erythrose 4-phosphate + D-Fructose 6-phosphate <=> Sedoheptulose 7-phosphate + D-Glyceraldehyde 3-phosphate. Sedoheptulose 7-phosphate + D-Glyceraldehyde 3-phosphate <=> D-Erythrose 4-phosphate + D-Fructose 6-phosphate (R08575, EC 2.2.1.2). Catalysed by transaldolase: tal (HH196_05365).
10. From the product of step 8: Sedoheptulose 1,7-bisphosphate <=> Sedoheptulose 7-phosphate. Sedoheptulose 1,7-bisphosphate + H2O <=> Sedoheptulose 7-phosphate + Orthophosphate (R01845, EC 3.1.3.11, 3.1.3.37). Catalysed by fructose-1,6-bisphosphatase I / sedoheptulose-1,7-bisphosphatase: HH196_04075.
11. Sedoheptulose 7-phosphate + D-Glyceraldehyde 3-phosphate <=> D-Ribose 5-phosphate + D-Xylulose 5-phosphate (R01641, EC 2.2.1.1). Catalysed by transketolase: tkt.
12. D-Ribose 5-phosphate <=> D-Ribulose 5-phosphate (R01056, EC 5.3.1.6). Catalysed by ribose 5-phosphate isomerase A: rpiA (HH196_08075).
13. From the product of step 11: D-Xylulose 5-phosphate <=> D-Ribulose 5-phosphate. D-Ribulose 5-phosphate <=> D-Xylulose 5-phosphate (R01529, EC 5.1.3.1). Catalysed by ribulose-phosphate 3-epimerase: rpe (HH196_06610).
14. D-Ribulose 5-phosphate <=> D-Ribulose 1,5-bisphosphate. ATP + D-Ribulose 5-phosphate <=> ADP + D-Ribulose 1,5-bisphosphate (R01523, EC 2.7.1.19). Catalysed by phosphoribulokinase: HH196_04070.

Pentose phosphate pathway (Pentose phosphate cycle) (module M00004, complete in this genome):
1. beta-D-Glucose 6-phosphate <=> D-Glucono-1,5-lactone 6-phosphate. beta-D-Glucose 6-phosphate + NADP+ <=> D-Glucono-1,5-lactone 6-phosphate + NADPH + H+ (R02736, EC 1.1.1.363, 1.1.1.49). Catalysed by glucose-6-phosphate 1-dehydrogenase: zwf (HH196_04775). Alternatively: beta-D-Glucose 6-phosphate + NAD+ <=> D-Glucono-1,5-lactone 6-phosphate + NADH + H+ (R10907, EC 1.1.1.363). Catalysed by glucose-6-phosphate 1-dehydrogenase: zwf.
2. D-Glucono-1,5-lactone 6-phosphate <=> 6-Phospho-D-gluconate. D-Glucono-1,5-lactone 6-phosphate + H2O <=> 6-Phospho-D-gluconate (R02035, EC 3.1.1.31). Catalysed by 6-phosphogluconolactonase: pgl (HH196_04770).
3. 6-Phospho-D-gluconate <=> D-Ribulose 5-phosphate. 6-Phospho-D-gluconate + NADP+ <=> D-Ribulose 5-phosphate + CO2 + NADPH + H+ (R01528, EC 1.1.1.44). Catalysed by 6-phosphogluconate dehydrogenase: gndA (HH196_06350). Alternatively: 6-Phospho-D-gluconate + NAD+ <=> D-Ribulose 5-phosphate + CO2 + NADH + H+ (R10221, EC 1.1.1.343). Catalysed by 6-phosphogluconate dehydrogenase: gndA.
4. D-Ribulose 5-phosphate <=> D-Xylulose 5-phosphate. Reaction R01529 (rpe), as in step 13 of module M00165.
5. From the product of step 3: D-Ribulose 5-phosphate <=> D-Ribose 5-phosphate. Reaction R01056 (rpiA), as in step 12 of module M00165.
6. D-Ribose 5-phosphate + D-Xylulose 5-phosphate <=> Sedoheptulose 7-phosphate + D-Glyceraldehyde 3-phosphate. Reaction R01641 (tkt), as in step 11 of module M00165.
7. Sedoheptulose 7-phosphate + D-Glyceraldehyde 3-phosphate <=> D-Erythrose 4-phosphate + D-Fructose 6-phosphate. Reaction R08575 (tal), as in step 9 of module M00165.
8. D-Erythrose 4-phosphate + D-Xylulose 5-phosphate <=> D-Fructose 6-phosphate + D-Glyceraldehyde 3-phosphate. Reaction R01067 (tkt), as in step 7 of module M00165.
9. D-Fructose 6-phosphate <=> alpha-D-Glucose 6-phosphate. alpha-D-Glucose 6-phosphate <=> D-Fructose 6-phosphate (R13199, EC 5.3.1.9). Catalysed by glucose-6-phosphate isomerase: pgi (HH196_04980), pgi (HH196_06985).
10. alpha-D-Glucose 6-phosphate <=> beta-D-Glucose 6-phosphate (R02739, EC 5.3.1.9). Catalysed by glucose-6-phosphate isomerase: pgi.

Methylcitrate cycle (module M00982, complete in this genome):
1. Oxaloacetate + Propanoyl-CoA <=> 2-Methylcitrate. 2-Methylcitrate + CoA <=> Propanoyl-CoA + Oxaloacetate + H2O (R00931, EC 2.3.3.5). Catalysed by 2-methylcitrate synthase: prpC (HH196_01620).
2. 2-Methylcitrate <=> 2-Methyl-trans-aconitate. 2-Methylcitrate <=> 2-Methyl-trans-aconitate + H2O (R11263, EC 4.2.1.117). Catalysed by 2-methylcitrate dehydratase (2-methyl-trans-aconitate forming): acnD (HH196_01625).
3. 2-Methyl-trans-aconitate <=> (Z)-But-2-ene-1,2,3-tricarboxylate (R11264, EC 5.3.3.-). Catalysed by 2-methylaconitate isomerase: prpF (HH196_01630).
4. (Z)-But-2-ene-1,2,3-tricarboxylate <=> (2S,3R)-3-Hydroxybutane-1,2,3-tricarboxylate. (2S,3R)-3-Hydroxybutane-1,2,3-tricarboxylate <=> (Z)-But-2-ene-1,2,3-tricarboxylate + H2O (R04425, EC 4.2.1.99). Catalysed by aconitate hydratase 2 / 2-methylisocitrate dehydratase: acnB (HH196_03690).
5. (2S,3R)-3-Hydroxybutane-1,2,3-tricarboxylate <=> Succinate. (2S,3R)-3-Hydroxybutane-1,2,3-tricarboxylate <=> Pyruvate + Succinate (R00409, EC 4.1.3.30). Catalysed by isocitrate/methylisocitrate lyase: HH196_03910; methylisocitrate lyase: prpB (HH196_01615).
6. Succinate <=> Fumarate. Quinone + Succinate <=> Hydroquinone + Fumarate (R02164, EC 1.3.5.1). Catalysed by succinate dehydrogenase flavoprotein subunit: HH196_05030; succinate dehydrogenase iron-sulfur subunit: HH196_05025; succinate dehydrogenase cytochrome b subunit: sdhC (HH196_05040); succinate dehydrogenase membrane anchor subunit: sdhD (HH196_05035).
7. Fumarate <=> (S)-Malate. (S)-Malate <=> Fumarate + H2O (R01082, EC 4.2.1.2). Catalysed by fumarate hydratase, class I: HH196_01340.
8. (S)-Malate <=> Oxaloacetate. (S)-Malate + Quinone <=> Oxaloacetate + Hydroquinone (R00361, EC 1.1.5.4). Catalysed by malate dehydrogenase (quinone): mqo (HH196_02565).

Homoprotocatechuate degradation, homoprotocatechuate => 2-oxohept-3-enedioate (module M00533, complete in this genome):
1. 3,4-Dihydroxyphenylacetate <=> 2-Hydroxy-5-carboxymethylmuconate semialdehyde. 3,4-Dihydroxyphenylacetate + Oxygen <=> 2-Hydroxy-5-carboxymethylmuconate semialdehyde (R03303, EC 1.13.11.15). Catalysed by 3,4-dihydroxyphenylacetate 2,3-dioxygenase: hpaD (HH196_02920).
2. 2-Hydroxy-5-carboxymethylmuconate semialdehyde <=> 5-Carboxymethyl-2-hydroxymuconate. 2-Hydroxy-5-carboxymethylmuconate semialdehyde + NAD+ + H2O <=> 5-Carboxymethyl-2-hydroxymuconate + NADH + H+ (R04418, EC 1.1.1.312, 1.2.1.60). Catalysed by 5-carboxymethyl-2-hydroxymuconic-semialdehyde dehydrogenase: hpaE (HH196_02930); 2-hydroxy-4-carboxymuconate semialdehyde hemiacetal dehydrogenase: HH196_02890.
3. 5-Carboxymethyl-2-hydroxymuconate <=> 5-Carboxy-2-oxohept-3-enedioate (R04379, EC 5.3.3.10). Catalysed by 5-carboxymethyl-2-hydroxymuconate isomerase: HH196_02955.
4. 5-Carboxy-2-oxohept-3-enedioate <=> 2-Hydroxyhepta-2,4-dienedioate. 5-Carboxy-2-oxohept-3-enedioate <=> 2-Hydroxyhepta-2,4-dienedioate + CO2 (R04380, EC 4.1.1.68). Catalysed by 5-oxopent-3-ene-1,2,5-tricarboxylate decarboxylase / 2-hydroxyhepta-2,4-diene-1,7-dioate isomerase: HH196_02935.
5. 2-Hydroxyhepta-2,4-dienedioate <=> 2-Oxohept-3-enedioate. 2-Oxohept-3-enedioate <=> 2-Hydroxyhepta-2,4-dienedioate (R04134, EC 5.3.3.-). Catalysed by 5-oxopent-3-ene-1,2,5-tricarboxylate decarboxylase / 2-hydroxyhepta-2,4-diene-1,7-dioate isomerase: HH196_02935.

Entner-Doudoroff pathway, glucose-6P => glyceraldehyde-3P + pyruvate (module M00008, complete in this genome):
1. beta-D-Glucose 6-phosphate <=> D-Glucono-1,5-lactone 6-phosphate. Reaction R02736 (zwf), as in step 1 of module M00004.
2. D-Glucono-1,5-lactone 6-phosphate <=> 6-Phospho-D-gluconate. Reaction R02035 (pgl), as in step 2 of module M00004.
3. 6-Phospho-D-gluconate <=> 2-Dehydro-3-deoxy-6-phospho-D-gluconate. 6-Phospho-D-gluconate <=> 2-Dehydro-3-deoxy-6-phospho-D-gluconate + H2O (R02036, EC 4.2.1.12). Catalysed by phosphogluconate dehydratase: HH196_04790.
4. 2-Dehydro-3-deoxy-6-phospho-D-gluconate <=> D-Glyceraldehyde 3-phosphate + Pyruvate (R05605, EC 4.1.2.14). Catalysed by 2-dehydro-3-deoxyphosphogluconate aldolase / (4S)-4-hydroxy-2-oxoglutarate aldolase: HH196_04785.

Phosphate acetyltransferase-acetate kinase pathway, acetyl-CoA => acetate (module M00579, complete in this genome):
1. Acetyl-CoA <=> Acetyl phosphate. Acetyl-CoA + Orthophosphate <=> CoA + Acetyl phosphate (R00230, EC 2.3.1.8). Catalysed by phosphate acetyltransferase: HH196_00890.
2. Acetyl phosphate <=> Acetate. ATP + Acetate <=> ADP + Acetyl phosphate (R00315, EC 2.7.2.1). Catalysed by acetate kinase: HH196_00885.

Reductive citrate cycle (Arnon-Buchanan cycle) (module M00173, partly present):
1. Acetyl-CoA <=> Pyruvate. Reaction R01196 or R10866.
2. Pyruvate <=> Phosphoenolpyruvate. ATP + Pyruvate + H2O <=> AMP + Phosphoenolpyruvate + Orthophosphate (R00199, EC 2.7.9.2). Catalysed by pyruvate, water dikinase: ppsA (HH196_05485).
3. Phosphoenolpyruvate <=> Oxaloacetate. Orthophosphate + Oxaloacetate <=> H2O + Phosphoenolpyruvate + CO2 (R00345, EC 4.1.1.31). Catalysed by phosphoenolpyruvate carboxylase: ppc (HH196_00870).
4. Oxaloacetate <=> (S)-Malate. Reaction R00342.
5. (S)-Malate <=> Fumarate. Reaction R01082 (HH196_01340), as in step 7 of module M00982.
6. Fumarate <=> Succinate. Reaction R02164 (HH196_05030, HH196_05025, sdhC, sdhD), as in step 6 of module M00982.
7. Succinate <=> Succinyl-CoA. ATP + Succinate + CoA <=> ADP + Orthophosphate + Succinyl-CoA (R00405, EC 6.2.1.5). Catalysed by succinyl-CoA synthetase alpha subunit: sucD (HH196_04995); succinyl-CoA synthetase beta subunit: sucC (HH196_05000).
8. Succinyl-CoA <=> 2-Oxoglutarate. Reaction R01197.
9. 2-Oxoglutarate <=> Isocitrate. Isocitrate + NADP+ <=> 2-Oxoglutarate + CO2 + NADPH + H+ (R00267, EC 1.1.1.42). Catalysed by isocitrate dehydrogenase: HH196_05120.
10. Isocitrate <=> cis-Aconitate. Isocitrate <=> cis-Aconitate + H2O (R01900, EC 4.2.1.3). Catalysed by aconitate hydratase 2 / 2-methylisocitrate dehydratase: acnB.
11. cis-Aconitate <=> Citrate. Citrate <=> cis-Aconitate + H2O (R01325, EC 4.2.1.3). Catalysed by aconitate hydratase 2 / 2-methylisocitrate dehydratase: acnB.
12. Citrate <=> (3S)-Citryl-CoA. Reaction R01322.
13. (3S)-Citryl-CoA <=> Oxaloacetate + Acetyl-CoA. Reaction R00354.

Phenylacetate degradation, phenylaxetate => acetyl-CoA/succinyl-CoA (module M00878, partly present):
1. Phenylacetic acid <=> Phenylacetyl-CoA. ATP + Phenylacetic acid + CoA <=> AMP + Diphosphate + Phenylacetyl-CoA (R02539, EC 6.2.1.30). Catalysed by phenylacetate-CoA ligase: paaF (HH196_06750).
2. Phenylacetyl-CoA <=> 2-(1,2-Epoxy-1,2-dihydrophenyl)acetyl-CoA. Phenylacetyl-CoA + Oxygen + NADPH + H+ <=> 2-(1,2-Epoxy-1,2-dihydrophenyl)acetyl-CoA + H2O + NADP+ (R09838, EC 1.14.13.149). Catalysed by ring-1,2-phenylacetyl-CoA epoxidase subunit PaaA: paaA (HH196_06755); ring-1,2-phenylacetyl-CoA epoxidase subunit PaaB: paaB (HH196_06760); ring-1,2-phenylacetyl-CoA epoxidase subunit PaaC: paaC (HH196_06765); ring-1,2-phenylacetyl-CoA epoxidase subunit PaaD: paaJ (HH196_06770); ring-1,2-phenylacetyl-CoA epoxidase subunit PaaE: paaK (HH196_06775).
3. 2-(1,2-Epoxy-1,2-dihydrophenyl)acetyl-CoA <=> 2-Oxepin-2(3H)-ylideneacetyl-CoA (R09837, EC 5.3.3.18). Catalysed by 2-(1,2-epoxy-1,2-dihydrophenyl)acetyl-CoA isomerase: HH196_06745, HH196_07230.
4. 2-Oxepin-2(3H)-ylideneacetyl-CoA <=> 3-Oxo-5,6-dehydrosuberyl-CoA semialdehyde. 2-Oxepin-2(3H)-ylideneacetyl-CoA + H2O <=> 3-Oxo-5,6-dehydrosuberyl-CoA semialdehyde (R09836, EC 3.3.2.12). Catalysed by oxepin-CoA hydrolase / 3-oxo-5,6-dehydrosuberyl-CoA semialdehyde dehydrogenase: paaZ (HH196_06780).
5. 3-Oxo-5,6-dehydrosuberyl-CoA semialdehyde <=> 3-Oxo-5,6-dehydrosuberyl-CoA. 3-Oxo-5,6-dehydrosuberyl-CoA semialdehyde + NADP+ + H2O <=> 3-Oxo-5,6-dehydrosuberyl-CoA + NADPH + H+ (R09820, EC 1.2.1.91). Catalysed by oxepin-CoA hydrolase / 3-oxo-5,6-dehydrosuberyl-CoA semialdehyde dehydrogenase: paaZ.
6. 3-Oxo-5,6-dehydrosuberyl-CoA <=> 5-Carboxy-2-pentenoyl-CoA. 3-Oxo-5,6-dehydrosuberyl-CoA + CoA <=> 5-Carboxy-2-pentenoyl-CoA + Acetyl-CoA (R09839, EC 2.3.1.223). Catalysed by 2-(1,2-epoxy-1,2-dihydrophenyl)acetyl-CoA isomerase: HH196_06745, HH196_07230.
7. 5-Carboxy-2-pentenoyl-CoA <=> (3S)-3-Hydroxyadipyl-CoA. Reaction R06942.
8. (3S)-3-Hydroxyadipyl-CoA <=> 3-Oxoadipyl-CoA. (3S)-3-Hydroxyadipyl-CoA + NAD+ <=> 3-Oxoadipyl-CoA + NADH + H+ (R06941, EC 1.1.1.157). Catalysed by 3-hydroxybutyryl-CoA dehydrogenase: HH196_07235, HH196_08255.
9. 3-Oxoadipyl-CoA <=> Succinyl-CoA. Succinyl-CoA + Acetyl-CoA <=> CoA + 3-Oxoadipyl-CoA (R00829, EC 2.3.1.174). Catalysed by 3-oxoadipyl-CoA thiolase: pcaF (HH196_07240).

Formaldehyde assimilation, serine pathway (module M00346, partly present):
1. Glycine <=> L-Serine. 5,10-Methylenetetrahydrofolate + Glycine + H2O <=> Tetrahydrofolate + L-Serine (R00945, EC 2.1.2.1). Catalysed by glycine hydroxymethyltransferase: HH196_10040.
2. L-Serine <=> Hydroxypyruvate. Reaction R00588.
3. Hydroxypyruvate <=> D-Glycerate. D-Glycerate + NAD+ <=> Hydroxypyruvate + NADH + H+ (R01388, EC 1.1.1.29). Catalysed by glycerate dehydrogenase: HH196_05860.
4. D-Glycerate <=> 2-Phospho-D-glycerate. D-Glycerate + ATP <=> 2-Phospho-D-glycerate + ADP (R08572, EC 2.7.1.165). Catalysed by glycerate 2-kinase: HH196_05975.
5. 2-Phospho-D-glycerate <=> Phosphoenolpyruvate. 2-Phospho-D-glycerate <=> Phosphoenolpyruvate + H2O (R00658, EC 4.2.1.11). Catalysed by enolase 1/2/3: eno (HH196_11255).
6. Phosphoenolpyruvate <=> Oxaloacetate. Reaction R00345 (ppc), as in step 3 of module M00173.
7. Oxaloacetate <=> (S)-Malate. Reaction R00342.
8. (S)-Malate <=> L-Malyl-CoA. Reaction R01256.
9. L-Malyl-CoA <=> Glyoxylate. Reaction R00473.
10. Glyoxylate <=> Glycine. Reaction R00588.

Dimethylsulfoniopropionate (DMSP) degradation, demethylation pathway, DMSP => methanethiol (module M00990, partly present):
1. S,S-Dimethyl-beta-propiothetin <=> 3-(Methylthio)propanoate. Reaction R10333.
2. 3-(Methylthio)propanoate <=> 3-(Methylthio)propanoyl-CoA. ATP + 3-(Methylthio)propanoate + CoA <=> AMP + Diphosphate + 3-(Methylthio)propanoyl-CoA (R10820, EC 6.2.1.44). Catalysed by 3-(methylthio)propionyl---CoA ligase: HH196_08250.
3. 3-(Methylthio)propanoyl-CoA <=> 3-(Methylthio)acryloyl-CoA. 3-(Methylthio)propanoyl-CoA + Acceptor <=> 3-(Methylthio)acryloyl-CoA + Reduced acceptor (R11130, EC 1.3.99.41). Catalysed by 3-(methylsulfanyl)propanoyl-CoA dehydrogenase: HH196_06510, HH196_08235.
4. 3-(Methylthio)acryloyl-CoA <=> Methanethiol + Acetaldehyde. 3-(Methylthio)acryloyl-CoA + 2 H2O <=> Acetaldehyde + Methanethiol + CoA + CO2 (R10936, EC 4.2.1.155). Catalysed by (methylthio)acryloyl-CoA hydratase: HH196_06500.

Further reactions:
Acetyl-CoA <=> Malonyl-CoA. ATP + Acetyl-CoA + HCO3- <=> ADP + Orthophosphate + Malonyl-CoA (R00742, EC 6.4.1.2). Catalysed by acetyl-CoA carboxylase, biotin carboxylase subunit: accC (HH196_00985); acetyl-CoA carboxylase carboxyl transferase subunit alpha: accA (HH196_11240); acetyl-CoA carboxylase carboxyl transferase subunit beta: HH196_04200; acetyl-CoA carboxylase biotin carboxyl carrier protein: HH196_00990.
Acetoacetyl-CoA <=> Acetyl-CoA. 2 Acetyl-CoA <=> CoA + Acetoacetyl-CoA (R00238, EC 2.3.1.9). Catalysed by acetyl-CoA C-acetyltransferase: HH196_03060.
Acetoacetyl-CoA <=> (R)-3-Hydroxybutanoyl-CoA. (R)-3-Hydroxybutanoyl-CoA + NADP+ <=> Acetoacetyl-CoA + NADPH + H+ (R01977, EC 1.1.1.36). Catalysed by acetoacetyl-CoA reductase: phbB (HH196_05710).
(R)-3-Hydroxybutanoyl-CoA <=> Crotonoyl-CoA. (R)-3-Hydroxybutanoyl-CoA <=> Crotonoyl-CoA + H2O (R03027, EC 4.2.1.55). Catalysed by 3-hydroxybutyryl-CoA dehydratase: HH196_01680.
Oxaloacetate + Acetyl-CoA <=> Citrate. Citrate + CoA <=> Acetyl-CoA + H2O + Oxaloacetate (R00351, EC 2.3.3.1, 2.3.3.5). Catalysed by citrate synthase: gltA (HH196_05045); 2-methylcitrate synthase: prpC.
Isocitrate <=> Oxalosuccinate. Isocitrate + NADP+ <=> Oxalosuccinate + NADPH + H+ (R01899, EC 1.1.1.42). Catalysed by isocitrate dehydrogenase: HH196_05120.
Oxalosuccinate <=> 2-Oxoglutarate. Oxalosuccinate <=> 2-Oxoglutarate + CO2 (R00268, EC 1.1.1.42). Catalysed by isocitrate dehydrogenase: HH196_05120.
2-Oxoglutarate <=> L-Glutamate. L-Glutamate + NADP+ + H2O <=> 2-Oxoglutarate + Ammonia + NADPH + H+ (R00248, EC 1.4.1.13). Catalysed by glutamate synthase (NADPH) large chain: gltB (HH196_09915); glutamate synthase (NADPH) small chain: HH196_09920.
5-Oxopentanoate <=> Glutarate. 5-Oxopentanoate + NAD+ + H2O <=> Glutarate + NADH + H+ (R02401, EC 1.2.1.20). Catalysed by succinate-semialdehyde dehydrogenase / glutarate-semialdehyde dehydrogenase: HH196_02960.
(S)-2-Hydroxyglutarate <=> 2-Oxoglutarate. (S)-2-Hydroxyglutarate + Quinone <=> 2-Oxoglutarate + Hydroquinone (R12217, EC 1.1.5.13). Catalysed by (S)-2-hydroxyglutarate dehydrogenase: lhgO (HH196_02400).
Acetate <=> Acetyl-CoA. ATP + Acetate + CoA <=> AMP + Diphosphate + Acetyl-CoA (R00235, EC 6.2.1.1). Catalysed by acetyl-CoA synthetase: acs (HH196_11400).
10-Formyltetrahydrofolate <=> 5,10-Methenyltetrahydrofolate. 5,10-Methenyltetrahydrofolate + H2O <=> 10-Formyltetrahydrofolate + H+ (R01655, EC 3.5.4.9). Catalysed by methylenetetrahydrofolate dehydrogenase (NADP+) / methenyltetrahydrofolate cyclohydrolase: folD (HH196_09740).
5,10-Methenyltetrahydrofolate <=> 5,10-Methylenetetrahydrofolate. 5,10-Methylenetetrahydrofolate + NADP+ <=> 5,10-Methenyltetrahydrofolate + NADPH (R01220, EC 1.5.1.5). Catalysed by methylenetetrahydrofolate dehydrogenase (NADP+) / methenyltetrahydrofolate cyclohydrolase: folD.
D-Galactonate <=> 2-Dehydro-3-deoxy-D-galactonate. D-Galactonate <=> 2-Dehydro-3-deoxy-D-galactonate + H2O (R03033, EC 4.2.1.6). Catalysed by galactonate dehydratase: HH196_00370.
D-Glyceraldehyde <=> D-Glycerate. D-Glyceraldehyde + H2O + Oxidized ferredoxin <=> D-Glycerate + H+ + Reduced ferredoxin (R08571, EC 1.2.7.5). Catalysed by aldehyde:ferredoxin oxidoreductase: HH196_06680.
L-Aspartate <=> 4-Phospho-L-aspartate. ATP + L-Aspartate <=> ADP + 4-Phospho-L-aspartate (R00480, EC 2.7.2.4). Catalysed by aspartate kinase: HH196_11325.
4-Phospho-L-aspartate <=> L-Aspartate 4-semialdehyde. L-Aspartate 4-semialdehyde + Orthophosphate + NADP+ <=> 4-Phospho-L-aspartate + NADPH + H+ (R02291, EC 1.2.1.11). Catalysed by aspartate-semialdehyde dehydrogenase: asd (HH196_04235).
3-Oxopropanoate <=> Acetyl-CoA. 3-Oxopropanoate + CoA + NAD+ <=> Acetyl-CoA + CO2 + NADH + H+ (R00705, EC 1.2.1.18, 1.2.1.27). Catalysed by malonate-semialdehyde dehydrogenase (acetylating) / methylmalonate-semialdehyde dehydrogenase: HH196_06455.
3-Oxopropanoate <=> Acetyl-CoA. 3-Oxopropanoate + CoA + NADP+ <=> Acetyl-CoA + CO2 + NADPH + H+ (R00706, EC 1.2.1.18). Catalysed by malonate-semialdehyde dehydrogenase (acetylating) / methylmalonate-semialdehyde dehydrogenase: HH196_06455.
D-Fructose 6-phosphate <=> D-Fructose 1,6-bisphosphate. ATP + D-Fructose 6-phosphate <=> ADP + D-Fructose 1,6-bisphosphate (R00756, EC 2.7.1.11). Catalysed by 6-phosphofructokinase 1: pfkA (HH196_09380).
Oxaloacetate <=> Phosphoenolpyruvate. ATP + Oxaloacetate <=> ADP + Phosphoenolpyruvate + CO2 (R00341, EC 4.1.1.49). Catalysed by phosphoenolpyruvate carboxykinase (ATP): HH196_08025.
(S)-Malate <=> Pyruvate + CO2. (S)-Malate + NADP+ <=> Pyruvate + CO2 + NADPH + H+ (R00216, EC 1.1.1.40). Catalysed by malate dehydrogenase (oxaloacetate-decarboxylating)(NADP+): HH196_09870.
Sulfate <=> Adenylyl sulfate. ATP + Sulfate <=> Diphosphate + Adenylyl sulfate (R00529, EC 2.7.7.4). Catalysed by sulfate adenylyltransferase subunit 1: cysN (HH196_05170); sulfate adenylyltransferase subunit 2: cysD (HH196_05165).
3'-Phosphoadenylyl sulfate <=> Sulfite. Thioredoxin + 3'-Phosphoadenylyl sulfate <=> Thioredoxin disulfide + Sulfite + Adenosine 3',5'-bisphosphate (R02021, EC 1.8.4.8). Catalysed by phosphoadenosine phosphosulfate reductase: HH196_05145.
Sulfite <=> Hydrogen sulfide. Hydrogen sulfide + 3 NADP+ + 3 H2O <=> Sulfite + 3 NADPH + 3 H+ (R00858, EC 1.8.1.2). Catalysed by sulfite reductase (NADPH) hemoprotein beta-component: HH196_05155.
Thiosulfate <=> Sulfate. Thiosulfate + 5 H2O + 8 Ferricytochrome c <=> 2 Sulfate + 8 Ferrocytochrome c + 10 H+ (R10151). Catalysed by L-cysteine S-thiosulfotransferase: soxA (HH196_02270); S-sulfosulfanyl-L-cysteine sulfohydrolase: soxB (HH196_02280); sulfane dehydrogenase subunit SoxC: soxC (HH196_02245); sulfur-oxidizing protein SoxY: soxY (HH196_02260); sulfur-oxidizing protein SoxZ: soxZ (HH196_02265).
Salicylate <=> 2,5-Dihydroxybenzoate. Salicylate + NADH + Oxygen + H+ <=> 2,5-Dihydroxybenzoate + NAD+ + H2O (R07709, EC 1.14.13.172). Catalysed by salicylate 5-hydroxylase large subunit: HH196_06885; salicylate 5-hydroxylase small subunit: HH196_06880.
Salicylate <=> 2,5-Dihydroxybenzoate. Salicylate + NADPH + Oxygen + H+ <=> 2,5-Dihydroxybenzoate + NADP+ + H2O (R07710, EC 1.14.13.172). Catalysed by salicylate 5-hydroxylase large subunit: HH196_06885; salicylate 5-hydroxylase small subunit: HH196_06880.
